A KEGG organism pathway
Organism: Verrucosispora sp. TAA-831 (Prokaryotes > Bacteria > Actinomycetota > Micromonospora)
Derived from the reference map by orthology, which does not show that the pathway is active here.
Only part of this genome's gene assignments is listed here.

Reaction sequence 1 (genes listed for only part of it)
1) D-Fructose 6-phosphate => D-Glucosamine 6-phosphate. Reaction R00768.
2) D-Glucosamine 6-phosphate => alpha-D-Glucosamine 1-phosphate. Reaction R02060.
3) alpha-D-Glucosamine 1-phosphate => N-Acetyl-alpha-D-glucosamine 1-phosphate. Acetyl-CoA + alpha-D-Glucosamine 1-phosphate <=> CoA + N-Acetyl-alpha-D-glucosamine 1-phosphate (R05332, EC 2.3.1.157). Catalysed by bifunctional UDP-N-acetylglucosamine pyrophosphorylase / glucosamine-1-phosphate N-acetyltransferase: glmU (ACQVFL_03845).
4) N-Acetyl-alpha-D-glucosamine 1-phosphate => UDP-N-acetyl-alpha-D-glucosamine. UTP + N-Acetyl-alpha-D-glucosamine 1-phosphate <=> Diphosphate + UDP-N-acetyl-alpha-D-glucosamine (R00416, EC 2.7.7.23). Catalysed by bifunctional UDP-N-acetylglucosamine pyrophosphorylase / glucosamine-1-phosphate N-acetyltransferase: glmU.
5) UDP-N-acetyl-alpha-D-glucosamine => UDP-N-acetyl-3-(1-carboxyvinyl)-D-glucosamine. Phosphoenolpyruvate + UDP-N-acetyl-alpha-D-glucosamine <=> UDP-N-acetyl-3-(1-carboxyvinyl)-D-glucosamine + Orthophosphate (R00660, EC 2.5.1.7). Catalysed by UDP-N-acetylglucosamine 1-carboxyvinyltransferase: murA (ACQVFL_05970), murA (ACQVFL_22670), murA (ACQVFL_24810).
6) UDP-N-acetyl-3-(1-carboxyvinyl)-D-glucosamine => UDP-N-acetylmuramate. UDP-N-acetylmuramate + NAD+ <=> UDP-N-acetyl-3-(1-carboxyvinyl)-D-glucosamine + NADH + H+ (R03191, EC 1.3.1.98). Catalysed by UDP-N-acetylmuramate dehydrogenase: ACQVFL_27185. Alternatively: UDP-N-acetylmuramate + NADP+ <=> UDP-N-acetyl-3-(1-carboxyvinyl)-D-glucosamine + NADPH + H+ (R03192, EC 1.3.1.98). Catalysed by UDP-N-acetylmuramate dehydrogenase: ACQVFL_27185.

Reaction sequence 2 (genes listed for only part of it)
1) alpha-D-Glucose => alpha-D-Glucose 6-phosphate. Polyphosphate + alpha-D-Glucose <=> Polyphosphate + alpha-D-Glucose 6-phosphate (R02189, EC 2.7.1.63). Catalysed by polyphosphate glucokinase: ACQVFL_26945.
2) alpha-D-Glucose 6-phosphate => D-Glucose 1-phosphate. D-Glucose 1-phosphate <=> alpha-D-Glucose 6-phosphate (R00959, EC 5.4.2.2). Catalysed by phosphoglucomutase: pgm (ACQVFL_09350).
3) D-Glucose 1-phosphate => UDP-glucose. Reaction R00289.

Reaction sequence 3 (genes listed for only part of it)
1) Sedoheptulose 7-phosphate <=> D-glycero-beta-D-manno-Heptose 7-phosphate (R05645, EC 5.3.1.28). Catalysed by D-sedoheptulose 7-phosphate isomerase: ACQVFL_09795.
2) D-glycero-beta-D-manno-Heptose 7-phosphate => D-glycero-beta-D-manno-Heptose 1,7-bisphosphate. ATP + D-glycero-beta-D-manno-Heptose 7-phosphate <=> ADP + D-glycero-beta-D-manno-Heptose 1,7-bisphosphate (R05646, EC 2.7.1.167). Catalysed by D-beta-D-heptose 7-phosphate kinase / D-beta-D-heptose 1-phosphate adenosyltransferase: ACQVFL_09800.
3) D-glycero-beta-D-manno-Heptose 1,7-bisphosphate => D-glycero-beta-D-manno-Heptose 1-phosphate. Reaction R05647.
4) D-glycero-beta-D-manno-Heptose 1-phosphate => ADP-D-glycero-beta-D-manno-heptose. ATP + D-glycero-beta-D-manno-Heptose 1-phosphate <=> Diphosphate + ADP-D-glycero-beta-D-manno-heptose (R05644, EC 2.7.7.70). Catalysed by D-beta-D-heptose 7-phosphate kinase / D-beta-D-heptose 1-phosphate adenosyltransferase: ACQVFL_09800.
5) ADP-D-glycero-beta-D-manno-heptose => ADP-L-glycero-beta-D-manno-heptose. Reaction R05176.

Further reactions
  D-Mannose 6-phosphate <=> D-Mannose 1-phosphate (R01818, EC 5.4.2.8). Catalysed by phosphomannomutase: ACQVFL_04860.
  UDP-2-acetamido-2,6-dideoxy-beta-L-talose <=> UDP-N-acetyl-beta-L-fucosamine (R10676, EC 5.1.3.28). Catalysed by UDP-N-acetyl-L-fucosamine synthase: wecB (ACQVFL_09390).
  Sedoheptulose 7-phosphate <=> D-glycero-alpha-D-manno-Heptose 7-phosphate (R09769, EC 5.3.1.28). Catalysed by D-sedoheptulose 7-phosphate isomerase: ACQVFL_09795.
  alpha-D-Galactose => alpha-D-Galactose 1-phosphate. ATP + alpha-D-Galactose <=> ADP + alpha-D-Galactose 1-phosphate (R01092, EC 2.7.1.6). Catalysed by galactokinase: galK (ACQVFL_03880).
  UDP-N-acetyl-alpha-D-glucosamine <=> UDP-N-acetyl-D-mannosamine (R00420, EC 5.1.3.14). Catalysed by UDP-N-acetylglucosamine 2-epimerase (non-hydrolysing): wecB (ACQVFL_10900).
  D-Glucose 1-phosphate => ADP-glucose. ATP + D-Glucose 1-phosphate <=> Diphosphate + ADP-glucose (R00948, EC 2.7.7.27). Catalysed by glucose-1-phosphate adenylyltransferase: glgC (ACQVFL_09345).
  alpha-D-Glucose 6-phosphate <=> D-Fructose 6-phosphate (R13199, EC 5.3.1.9). Catalysed by glucose-6-phosphate isomerase: ACQVFL_21605.

The pathway described above: Biosynthesis of nucleotide sugars - Verrucosispora sp. TAA-831
KEGG pathway vet01250
Class: Pathway map

Modules complete in this genome
  UDP-Glc biosynthesis, Glc => UDP-Glc (M00549)
  UDP-Gal biosynthesis, Gal => UDP-Gal (M00554)
  UDP-GlcNAc biosynthesis, prokaryotes, Fru-6P => UDP-GlcNAc (M00909)
  UDP-MurNAc biosynthesis, Fru-6P => UDP-MurNAc (M00995)
  UDP-ManNAcA biosynthesis, UDP-GlcNAc => UDP-ManNAcA (M01014)
  GDP-Man biosynthesis, Fru-6P => GDP-Man (M01000)
